Fatty Acid Degradation in an organism or community that the file does not name
Subsystem of SRR9222289.asm1 (Gibbons-Lab/2021_microbiome_course_data), a genome-scale metabolic model of an organism or community that the file does not name. It holds 6 reactions and 9 genes.
The model file names no subsystems; reactions are grouped by the subsystem or pathway that their identifiers have in BiGG, VMH, KEGG or MetaCyc, so a group may be only a fragment of its pathway.

1. Acyl-CoA dehydrogenase (butanoyl-CoA) (ACOAD1), EC 1.3.1.44, 1.3.1.9, 1.3.99.2
   Crotonoyl-CoA + H+ + NADH -> Butanoyl-CoA + NAD+  (cytosol)
   Genes: k141_103_152

2. Acyl-CoA dehydrogenase (hexanoyl-CoA) (ACOAD2), EC 1.3.1.44
   H+ + Trans-Hex-2-enoyl-CoA + NADH <-> Hexanoyl-CoA (n-C6:0CoA) + NAD+  (cytosol)
   Genes: k141_103_152

3. Acyl-CoA dehydrogenase (octanoyl-CoA) (ACOAD3), EC 1.3.99.3
   NAD+ + Octanoyl-CoA (n-C8:0CoA) <-> H+ + NADH + Trans-Oct-2-enoyl-CoA  (cytosol)
   Genes: k141_103_152

4. Fatty acid  CoA ligase  tetradecanoate (FACOAL140)
   ATP + CoA + Tetradecanoate (n-C14:0) -> AMP + Diphosphate + Tetradecanoyl-CoA (n-C14:0CoA)  (cytosol)
   Genes: k141_129_19 or k141_163_11 or k141_4_34 or k141_54_32 or k141_64_166 or k141_64_183 or k141_87_29

5. Acyl-CoA dehydrogenase (tetradecanoyl-CoA) (ACOAD6), EC 1.3.99.3
   NAD+ + Tetradecanoyl-CoA (n-C14:0CoA) <-> H+ + NADH + Trans-Tetradec-2-enoyl-CoA  (cytosol)
   Genes: k141_103_152

6. HBCH
   (S)-3-Hydroxybutanoyl-CoA + 4 H+ -> Crotonyl-CoA + H2O  (cytosol)
   Genes: k141_17_83